AGORA 1.03 Bifidobacterium bifidum NCIMB 41171: Peptide metabolism
Organism: Bifidobacterium bifidum NCIMB 41171
18 reactions and 3 genes.

1. Hydrolysis of L-alanyl-L-aspartate (ALAASP1c)
   L-alanyl-L-aspartate + Water <-> L-alanine + L-aspartate(1-)  (cytosol)
   Genes: 398513.5.peg.1100 or 398513.5.peg.1682 or 398513.5.peg.628 or 398513.5.peg.628

2. Hydrolysis of L-alanyl-L-glutamine (ALAGLN1c)
   L-alanyl-L-glutamine + Water <-> L-alanine + L-glutamine  (cytosol)
   Genes: 398513.5.peg.1100 or 398513.5.peg.1682 or 398513.5.peg.628 or 398513.5.peg.628

3. Hydrolysis of L-alanyl-L-glutamate (ALAGLU1c)
   L-alanyl-L-glutamate + Water <-> L-alanine + L-glutamate(1-)  (cytosol)
   Genes: 398513.5.peg.1100 or 398513.5.peg.1682 or 398513.5.peg.628 or 398513.5.peg.628

4. Hydrolysis of L-alanylglycine (ALAGLY1c)
   L-alanylglycine + Water <-> L-alanine + Glycine  (cytosol)
   Genes: 398513.5.peg.1100 or 398513.5.peg.1682 or 398513.5.peg.628 or 398513.5.peg.628

5. Hydrolysis of L-alanyl-L-histidine (ALAHIS1c)
   L-alanyl-L-histidine + Water <-> L-alanine + L-histidine  (cytosol)
   Genes: 398513.5.peg.1100 or 398513.5.peg.1682 or 398513.5.peg.628 or 398513.5.peg.628

6. Hydrolysis of L-alanyl-L-leucine (ALALEU1c)
   L-alanyl-L-leucine + Water <-> L-alanine + L-leucine  (cytosol)
   Genes: 398513.5.peg.1100 or 398513.5.peg.1682 or 398513.5.peg.628 or 398513.5.peg.628

7. Hydrolysis of L-alanyl-L-threonine (ALATHR1c)
   L-alanyl-L-threonine + Water <-> L-alanine + L-threonine  (cytosol)
   Genes: 398513.5.peg.1100 or 398513.5.peg.1682 or 398513.5.peg.628 or 398513.5.peg.628

8. Hydrolysis of L-methionyl-L-alanine (METALA1c)
   Water + L-methionyl-L-alanine <-> L-alanine + L-methionine  (cytosol)
   Genes: 398513.5.peg.1100 or 398513.5.peg.1682 or 398513.5.peg.628 or 398513.5.peg.628

9. Hydrolysis of Glycyl-L-methionine (GLYMET1c)
   Glycyl-L-methionine + Water <-> Glycine + L-methionine  (cytosol)
   Genes: 398513.5.peg.1100 or 398513.5.peg.1682 or 398513.5.peg.628 or 398513.5.peg.628

10. Hydrolysis of Glycyl-L-asparagine (GLYASN1c)
   Glycyl-L-asparagine + Water <-> L-asparagine + Glycine  (cytosol)
   Genes: 398513.5.peg.1100 or 398513.5.peg.1682 or 398513.5.peg.628 or 398513.5.peg.628

11. Hydrolysis of Glycyl-L-aspartate (GLYASP1c)
   Glycyl-L-aspartate + Water <-> L-aspartate(1-) + Glycine  (cytosol)
   Genes: 398513.5.peg.1100 or 398513.5.peg.1682 or 398513.5.peg.628 or 398513.5.peg.628

12. Hydrolysis of Glycyl-L-glutamine (GLYGLN1c)
   Glycyl-L-glutamine + Water <-> L-glutamine + Glycine  (cytosol)
   Genes: 398513.5.peg.1100 or 398513.5.peg.1682 or 398513.5.peg.628 or 398513.5.peg.628

13. Hydrolysis of Glycyl-L-glutamate (GLYGLU1c)
   Glycyl-L-glutamate + Water <-> L-glutamate(1-) + Glycine  (cytosol)
   Genes: 398513.5.peg.1100 or 398513.5.peg.1682 or 398513.5.peg.628 or 398513.5.peg.628

14. Hydrolysis of Glycylleucine (GLYLEUHYDROc), EC 3.4.11.2
   Glycylleucine + Water <-> Glycine + L-leucine  (cytosol)
   Genes: 398513.5.peg.1100 or 398513.5.peg.1682 or 398513.5.peg.628 or 398513.5.peg.628

15. Hydrolysis of Glycylphenylalanine (GLYPHEHYc), EC 3.4.11.2, 3.4.13
   Glycylphenylalanine + Water <-> Glycine + L-phenylalanine  (cytosol)
   Genes: 398513.5.peg.1100 or 398513.5.peg.1682 or 398513.5.peg.628 or 398513.5.peg.628

16. Hydrolysis of Prolylglycine (GLYPROPRO1c), EC 3.4.13.18
   Glycylproline + Water <-> Glycine + L-proline  (cytosol)
   Genes: 398513.5.peg.1100 or 398513.5.peg.1682 or 398513.5.peg.628 or 398513.5.peg.628

17. Hydrolysis of Glycyl-L-tyrosine (GLYTYR1c)
   Glycyl-L-tyrosine + Water <-> Glycine + L-tyrosine  (cytosol)
   Genes: 398513.5.peg.1100 or 398513.5.peg.1682 or 398513.5.peg.628 or 398513.5.peg.628

18. Gly-Cys aminopeptidase (AMPTASEGC)
   Gly-Cys + Water -> L-cysteine + Glycine  (cytosol)
   Genes: 398513.5.peg.1100 or 398513.5.peg.1682 or 398513.5.peg.628 or 398513.5.peg.628

Genes: 398513.5.peg.1100, 398513.5.peg.1682, 398513.5.peg.628